MetaCyc:L-ornithine biosynthesis I in an organism or community that the file does not name
Subsystem of Model Exported from COBRA Toolbox (emilpaulitz/PCM), a genome-scale metabolic model of an organism or community that the file does not name. It holds 5 reactions and 6 genes.

1. N2-acetyl-L-ornithine amidohydrolase, EC 3.5.1.14, 3.5.1.16
   H2O, water + N-Acetylornithine -> Acetate + L-Ornithine + H+, proton  (chloroplast)
   Note: Evidence and GPR from Uniprot or BRENDA

2. N2-Acetyl-L-ornithine:2-oxoglutarate aminotransferase, EC 2.6.1.11
   alpha-Ketoglutarate, 2-Oxoglutarate + H+, proton + N-Acetylornithine <-> Glutamate + N-Acetyl-L-glutamate 5-semialdehyde  (chloroplast)
   Genes: ATAre_6_1G72020

3. acetyl-CoA:L-glutamate N-acetyltransferase, EC 2.3.1.1
   [FA0705] CoA 2:0 [Acetyl coenzyme A] + Glutamate + H+, proton <-> CoA + N-Acetyl-L-glutamate  (chloroplast)
   Genes: At2g22910 or At2g37500 or At4g37670

4. ATP:N-acetyl-L-glutamate 5-phosphotransferase, EC 2.7.2.8
   Adenosine 5-triphosphate + H+, proton + N-Acetyl-L-glutamate <-> Adenosine 5-diphosphate + N-Acetyl-L-glutamate 5-phosphate  (chloroplast)
   Genes: ATAre_6_3G52520

5. N-acetyl-L-glutamate-5-semialdehyde:NADP+ 5-oxidoreductase (phosphrylating), EC 1.2.1.38
   NADP+ + Orthophosphate + H+, proton + N-Acetyl-L-glutamate 5-semialdehyde <-> NADPH + N-Acetyl-L-glutamate 5-phosphate  (chloroplast)
   Genes: ATAre_6_2G19740

Genes: ATAre_6_1G72020, ATAre_6_3G52520, ATAre_6_2G19740, At2g22910, At2g37500, At4g37670